Mus musculus (SchroederLabWSU/ecMMU1868-TPS): Transport, extracellular (part 34 of 34)
Organism: Mus musculus
6163 reactions and 291 genes.

Boundary reactions, extracellular, leaves the system: 5Alpha-Cholest-7-En-3Beta-Ol.